A KEGG organism pathway
Organism: Bacillus velezensis SQR9 (Prokaryotes > Bacteria > Bacilli > Bacillus)
Derived from the reference map by orthology, which does not show that the pathway is active here.

[Reaction sequence 1]
Step 1: beta-D-Glucose 6-phosphate => D-Glucono-1,5-lactone 6-phosphate. beta-D-Glucose 6-phosphate + NADP+ <=> D-Glucono-1,5-lactone 6-phosphate + NADPH + H+ (R02736, EC 1.1.1.363, 1.1.1.49). Catalysed by glucose-6-phosphate 1-dehydrogenase: zwf (V529_24880). Alternatively: beta-D-Glucose 6-phosphate + NAD+ <=> D-Glucono-1,5-lactone 6-phosphate + NADH + H+ (R10907, EC 1.1.1.363). Catalysed by glucose-6-phosphate 1-dehydrogenase: zwf.
Step 2: D-Glucono-1,5-lactone 6-phosphate => 6-Phospho-D-gluconate. D-Glucono-1,5-lactone 6-phosphate + H2O <=> 6-Phospho-D-gluconate (R02035, EC 3.1.1.31). Catalysed by 6-phosphogluconolactonase: V529_12340.
Step 3: 6-Phospho-D-gluconate => D-Ribulose 5-phosphate. 6-Phospho-D-gluconate + NADP+ <=> D-Ribulose 5-phosphate + CO2 + NADPH + H+ (R01528, EC 1.1.1.44). Catalysed by 6-phosphogluconate dehydrogenase: yqjI (V529_24890). Alternatively: 6-Phospho-D-gluconate + NAD+ <=> D-Ribulose 5-phosphate + CO2 + NADH + H+ (R10221, EC 1.1.1.343). Catalysed by 6-phosphogluconate dehydrogenase: yqjI.
Step 4: D-Ribulose 5-phosphate <=> D-Xylulose 5-phosphate (R01529, EC 5.1.3.1). Catalysed by ribulose-phosphate 3-epimerase: rpe (V529_15190).
Step 5: From the product of step 3: D-Ribulose 5-phosphate <=> D-Ribose 5-phosphate. D-Ribose 5-phosphate <=> D-Ribulose 5-phosphate (R01056, EC 5.3.1.6). Catalysed by ribose 5-phosphate isomerase B: ywlF (V529_36780).
Step 6: D-Ribose 5-phosphate + D-Xylulose 5-phosphate <=> Sedoheptulose 7-phosphate + D-Glyceraldehyde 3-phosphate. Sedoheptulose 7-phosphate + D-Glyceraldehyde 3-phosphate <=> D-Ribose 5-phosphate + D-Xylulose 5-phosphate (R01641, EC 2.2.1.1). Catalysed by transketolase: tkt (V529_17370).
Step 7: Sedoheptulose 7-phosphate + D-Glyceraldehyde 3-phosphate <=> D-Erythrose 4-phosphate + D-Fructose 6-phosphate (R08575, EC 2.2.1.2). Catalysed by transaldolase: tal (V529_36960).
Step 8: D-Erythrose 4-phosphate + D-Xylulose 5-phosphate <=> D-Fructose 6-phosphate + D-Glyceraldehyde 3-phosphate. D-Fructose 6-phosphate + D-Glyceraldehyde 3-phosphate <=> D-Erythrose 4-phosphate + D-Xylulose 5-phosphate (R01067, EC 2.2.1.1). Catalysed by transketolase: tkt.
Step 9: D-Fructose 6-phosphate <=> alpha-D-Glucose 6-phosphate. alpha-D-Glucose 6-phosphate <=> D-Fructose 6-phosphate (R13199, EC 5.3.1.9). Catalysed by glucose-6-phosphate isomerase: pgi (V529_30990).
Step 10: alpha-D-Glucose 6-phosphate <=> beta-D-Glucose 6-phosphate (R02739, EC 5.3.1.9). Catalysed by glucose-6-phosphate isomerase: pgi.

[Reaction sequence 2]
Step 1: alpha-D-Glucose => alpha-D-Glucose 6-phosphate. ATP + alpha-D-Glucose <=> ADP + alpha-D-Glucose 6-phosphate (R01786, EC 2.7.1.2). Catalysed by glucokinase: glcK (V529_25910).
Step 2: alpha-D-Glucose 6-phosphate <=> D-Fructose 6-phosphate. Reaction R13199 (pgi), as in step 9 of reaction sequence 1.
Step 3: D-Fructose 6-phosphate => D-Fructose 1,6-bisphosphate. ATP + D-Fructose 6-phosphate <=> ADP + D-Fructose 1,6-bisphosphate (R00756, EC 2.7.1.11). Catalysed by 6-phosphofructokinase 1: pfkA (V529_29120).
Step 4: D-Fructose 1,6-bisphosphate <=> Glycerone phosphate + D-Glyceraldehyde 3-phosphate (R01068, EC 4.1.2.13). Catalysed by fructose-bisphosphate aldolase, class II: fbaA (V529_36970).
Step 5: Glycerone phosphate <=> D-Glyceraldehyde 3-phosphate. D-Glyceraldehyde 3-phosphate <=> Glycerone phosphate (R01015, EC 5.3.1.1). Catalysed by triosephosphate isomerase (TIM): tpiA (V529_33890).
Step 6: D-Glyceraldehyde 3-phosphate <=> 3-Phospho-D-glyceroyl phosphate. D-Glyceraldehyde 3-phosphate + Orthophosphate + NAD+ <=> 3-Phospho-D-glyceroyl phosphate + NADH + H+ (R01061, EC 1.2.1.12, 1.2.1.59). Catalysed by glyceraldehyde 3-phosphate dehydrogenase (phosphorylating): gapA (V529_33910); glyceraldehyde-3-phosphate dehydrogenase (NAD(P)+) (phosphorylating): gapB (V529_28940). Alternatively: D-Glyceraldehyde 3-phosphate + Orthophosphate + NADP+ <=> 3-Phospho-D-glyceroyl phosphate + NADPH + H+ (R01063, EC 1.2.1.59). Catalysed by glyceraldehyde-3-phosphate dehydrogenase (NAD(P)+) (phosphorylating): gapB.
Step 7: 3-Phospho-D-glyceroyl phosphate <=> 3-Phospho-D-glycerate. ATP + 3-Phospho-D-glycerate <=> ADP + 3-Phospho-D-glyceroyl phosphate (R01512, EC 2.7.2.3). Catalysed by phosphoglycerate kinase: pgk (V529_33900).
Step 8: 3-Phospho-D-glycerate <=> 2-Phospho-D-glycerate. 2-Phospho-D-glycerate <=> 3-Phospho-D-glycerate (R01518, EC 5.4.2.12). Catalysed by 2,3-bisphosphoglycerate-independent phosphoglycerate mutase: pgm2 (V529_33880).
Step 9: 2-Phospho-D-glycerate <=> Phosphoenolpyruvate. 2-Phospho-D-glycerate <=> Phosphoenolpyruvate + H2O (R00658, EC 4.2.1.11). Catalysed by enolase 1/2/3: eno (V529_33870).
Step 10: Phosphoenolpyruvate => Pyruvate. ATP + Pyruvate <=> ADP + Phosphoenolpyruvate (R00200, EC 2.7.1.40). Catalysed by pyruvate kinase: pyk (V529_29110).

[Reaction sequence 3]
Step 1: Acetyl-CoA + Oxaloacetate <=> Citrate. Citrate + CoA <=> Acetyl-CoA + H2O + Oxaloacetate (R00351, EC 2.3.3.1, 2.3.3.5). Catalysed by citrate synthase: citA (V529_09050), mmgD (V529_25150); 2-methylcitrate synthase: citZ (V529_29060).
Step 2: Citrate => Isocitrate. Citrate <=> cis-Aconitate + H2O (R01325, EC 4.2.1.3). Catalysed by aconitate hydratase A / 2-methylisocitrate dehydratase: citB (V529_17490). Then: Isocitrate <=> cis-Aconitate + H2O (R01900, EC 4.2.1.3). Catalysed by aconitate hydratase A / 2-methylisocitrate dehydratase: citB. Alternatively: Citrate <=> Isocitrate (R01324, EC 4.2.1.3). Catalysed by aconitate hydratase A / 2-methylisocitrate dehydratase: citB.
Step 3: Isocitrate => 2-Oxoglutarate. Isocitrate + NADP+ <=> Oxalosuccinate + NADPH + H+ (R01899, EC 1.1.1.42). Catalysed by isocitrate dehydrogenase: icd (V529_29050). Then: Oxalosuccinate <=> 2-Oxoglutarate + CO2 (R00268, EC 1.1.1.42). Catalysed by isocitrate dehydrogenase: icd. Alternatively: Isocitrate + NADP+ <=> 2-Oxoglutarate + CO2 + NADPH + H+ (R00267, EC 1.1.1.42). Catalysed by isocitrate dehydrogenase: icd.
Step 4: 2-Oxoglutarate + Enzyme N6-(lipoyl)lysine => [Dihydrolipoyllysine-residue succinyltransferase] S-succinyldihydrolipoyllysine. 2-Oxoglutarate + Thiamin diphosphate <=> 3-Carboxy-1-hydroxypropyl-ThPP + CO2 (R00621, EC 1.2.4.2). Catalysed by 2-oxoglutarate dehydrogenase E1 component: sucA (V529_19430). Then: 3-Carboxy-1-hydroxypropyl-ThPP + Enzyme N6-(lipoyl)lysine <=> [Dihydrolipoyllysine-residue succinyltransferase] S-succinyldihydrolipoyllysine + Thiamin diphosphate (R03316, EC 1.2.4.2). Catalysed by 2-oxoglutarate dehydrogenase E1 component: sucA. Alternatively: 2-Oxoglutarate + Enzyme N6-(lipoyl)lysine <=> [Dihydrolipoyllysine-residue succinyltransferase] S-succinyldihydrolipoyllysine + CO2 (R01700, EC 1.2.4.2). Catalysed by 2-oxoglutarate dehydrogenase E1 component: sucA.
Step 5: [Dihydrolipoyllysine-residue succinyltransferase] S-succinyldihydrolipoyllysine => Succinyl-CoA + Enzyme N6-(dihydrolipoyl)lysine. Succinyl-CoA + Enzyme N6-(dihydrolipoyl)lysine <=> CoA + [Dihydrolipoyllysine-residue succinyltransferase] S-succinyldihydrolipoyllysine (R02570, EC 2.3.1.61). Catalysed by 2-oxoglutarate dehydrogenase E2 component (dihydrolipoamide succinyltransferase): odhB (V529_19420).
Step 6: Enzyme N6-(dihydrolipoyl)lysine => Enzyme N6-(lipoyl)lysine. Enzyme N6-(dihydrolipoyl)lysine + NAD+ <=> Enzyme N6-(lipoyl)lysine + NADH + H+ (R07618, EC 1.8.1.4). Catalysed by dihydrolipoyl dehydrogenase: acoL (V529_07760), pdhD (V529_14020), lpdV (V529_25070).
Step 7: Succinyl-CoA <=> Succinate. ATP + Succinate + CoA <=> ADP + Orthophosphate + Succinyl-CoA (R00405, EC 6.2.1.5). Catalysed by succinyl-CoA synthetase alpha subunit: sucD (V529_15500); succinyl-CoA synthetase beta subunit: sucC (V529_15490).
Step 8: Succinate <=> Fumarate. Quinone + Succinate <=> Hydroquinone + Fumarate (R02164, EC 1.3.5.1). Catalysed by succinate dehydrogenase flavoprotein subunit: sdhA (V529_28370); succinate dehydrogenase iron-sulfur subunit: sdhB (V529_28360); succinate dehydrogenase cytochrome b subunit: sdhC (V529_28380).
Step 9: Fumarate <=> (S)-Malate. (S)-Malate <=> Fumarate + H2O (R01082, EC 4.2.1.2). Catalysed by fumarate hydratase, class II: fumC (V529_32760).
Step 10: (S)-Malate <=> Oxaloacetate. (S)-Malate + NAD+ <=> Oxaloacetate + NADH + H+ (R00342, EC 1.1.1.37). Catalysed by malate dehydrogenase: mdh (V529_29040).

[Reaction sequence 4 (genes listed for only part of it)]
Step 1: Oxaloacetate + Propanoyl-CoA <=> 2-Methylcitrate. 2-Methylcitrate + CoA <=> Propanoyl-CoA + Oxaloacetate + H2O (R00931, EC 2.3.3.5). Catalysed by 2-methylcitrate synthase: citZ.
Step 2: 2-Methylcitrate => 2-Methyl-trans-aconitate. Reaction R11263. No gene is listed for this step.
Step 3: 2-Methyl-trans-aconitate => (Z)-But-2-ene-1,2,3-tricarboxylate. Reaction R11264. No gene is listed for this step.
* Alternative to steps 2-3: 2-Methylcitrate => (Z)-But-2-ene-1,2,3-tricarboxylate. 2-Methylcitrate <=> (Z)-But-2-ene-1,2,3-tricarboxylate + H2O (R04424, EC 4.2.1.79). Catalysed by 2-methylcitrate dehydratase: prpD (V529_25140).
Step 4: (Z)-But-2-ene-1,2,3-tricarboxylate <=> (2S,3R)-3-Hydroxybutane-1,2,3-tricarboxylate. (2S,3R)-3-Hydroxybutane-1,2,3-tricarboxylate <=> (Z)-But-2-ene-1,2,3-tricarboxylate + H2O (R04425, EC 4.2.1.99). Catalysed by aconitate hydratase A / 2-methylisocitrate dehydratase: citB.
Step 5: (2S,3R)-3-Hydroxybutane-1,2,3-tricarboxylate <=> Succinate. (2S,3R)-3-Hydroxybutane-1,2,3-tricarboxylate <=> Pyruvate + Succinate (R00409, EC 4.1.3.30). Catalysed by methylisocitrate lyase: yqiQ (V529_25130).
Step 6: Succinate <=> Fumarate. Reaction R02164 (sdhA, sdhB, sdhC), as in step 8 of reaction sequence 3.
Step 7: Fumarate <=> (S)-Malate. Reaction R01082 (fumC), as in step 9 of reaction sequence 3.
Step 8: (S)-Malate <=> Oxaloacetate. Reaction R00342 (mdh), as in step 10 of reaction sequence 3.

[Reaction sequence 5]
Step 1: D-Ribulose 5-phosphate + Formaldehyde <=> D-arabino-Hex-3-ulose 6-phosphate (R05338, EC 4.1.2.43). Catalysed by 3-hexulose-6-phosphate synthase: hxlA (V529_03250).
Step 2: D-arabino-Hex-3-ulose 6-phosphate <=> D-Fructose 6-phosphate (R05339, EC 5.3.1.27). Catalysed by 6-phospho-3-hexuloisomerase: hxlB (V529_03240).
Step 3: D-Fructose 6-phosphate => D-Fructose 1,6-bisphosphate. Reaction R00756 (pfkA), as in step 3 of reaction sequence 2.
Step 4: D-Fructose 1,6-bisphosphate <=> D-Glyceraldehyde 3-phosphate. Reaction R01068 (fbaA), as in step 4 of reaction sequence 2.

[Reaction sequence 6]
Step 1: Glycine + Lipoylprotein <=> [Protein]-S8-aminomethyldihydrolipoyllysine + CO2 (R03425, EC 1.4.4.2). Catalysed by glycine cleavage system P protein (glycine dehydrogenase) subunit 1: gcvPA (V529_25630); glycine cleavage system P protein (glycine dehydrogenase) subunit 2: gcvPB (V529_25620).
Step 2: [Protein]-S8-aminomethyldihydrolipoyllysine + Tetrahydrofolate <=> Dihydrolipoylprotein + 5,10-Methylenetetrahydrofolate + Ammonia (R04125, EC 2.1.2.10). Catalysed by glycine cleavage system T protein (aminomethyltransferase): gcvT (V529_25640).
Step 3: Dihydrolipoylprotein => Lipoylprotein. Dihydrolipoylprotein + NAD+ <=> Lipoylprotein + NADH + H+ (R03815, EC 1.8.1.4). Catalysed by dihydrolipoyl dehydrogenase: acoL, pdhD, lpdV.
Step 4: From the substrate of step 2: Glycine + Tetrahydrofolate => Ammonia + 5,10-Methylenetetrahydrofolate. Glycine + Tetrahydrofolate + NAD+ <=> 5,10-Methylenetetrahydrofolate + Ammonia + CO2 + NADH + H+ (R01221, EC 1.4.1.27). Catalysed by glycine cleavage system P protein (glycine dehydrogenase) subunit 1: gcvPA; glycine cleavage system P protein (glycine dehydrogenase) subunit 2: gcvPB; dihydrolipoyl dehydrogenase: acoL, pdhD, lpdV; glycine cleavage system T protein (aminomethyltransferase): gcvT; glycine cleavage system H protein: gcvH (V529_32490).

[Reaction sequence 7]
Step 1: 3-Phospho-D-glycerate => 3-Phosphonooxypyruvate. 3-Phospho-D-glycerate + NAD+ <=> 3-Phosphonooxypyruvate + NADH + H+ (R01513, EC 1.1.1.95). Catalysed by D-3-phosphoglycerate dehydrogenase / 2-oxoglutarate reductase: yoaD (V529_19010), serA (V529_23910).
Step 2: 3-Phosphonooxypyruvate => O-Phospho-L-serine. O-Phospho-L-serine + 2-Oxoglutarate <=> 3-Phosphonooxypyruvate + L-Glutamate (R04173, EC 2.6.1.52). Catalysed by phosphoserine aminotransferase: serC (V529_09670).
Step 3: O-Phospho-L-serine => L-Serine. O-Phospho-L-serine + H2O <=> L-Serine + Orthophosphate (R00582, EC 3.1.3.3). Catalysed by phosphoserine phosphatase: ysaA (V529_28860).

[Reaction sequence 8]
Step 1: L-Serine => O-Acetyl-L-serine. L-Serine + Acetyl-CoA <=> O-Acetyl-L-serine + CoA (R00586, EC 2.3.1.30). Catalysed by serine O-acetyltransferase: cysE (V529_00960).
Step 2: O-Acetyl-L-serine + Hydrogen sulfide => L-Cysteine. O-Acetyl-L-serine + Hydrogen sulfide <=> L-Cysteine + Acetate (R00897, EC 2.5.1.47). Catalysed by cysteine synthase: cysK (V529_00750), ytkP (V529_29910).

[Reaction sequence 9]
Step 1: Acetyl-CoA <=> Acetyl phosphate. Acetyl-CoA + Orthophosphate <=> CoA + Acetyl phosphate (R00230, EC 2.3.1.8). Catalysed by phosphate acetyltransferase: eutD (V529_37570).
Step 2: Acetyl phosphate <=> Acetate. ATP + Acetate <=> ADP + Acetyl phosphate (R00315, EC 2.7.2.1). Catalysed by acetate kinase: ackA (V529_29300).

[Reaction sequence 10 (genes listed for only part of it)]
Step 1: CO2 + D-Ribulose 1,5-bisphosphate => 3-Phospho-D-glycerate. Reaction R00024. No gene is listed for this step.
Step 2: 3-Phospho-D-glycerate <=> 3-Phospho-D-glyceroyl phosphate. Reaction R01512 (pgk), as in step 7 of reaction sequence 2.
Step 3: 3-Phospho-D-glyceroyl phosphate <=> D-Glyceraldehyde 3-phosphate. Reaction R01061 (gapA, gapB), as in step 6 of reaction sequence 2. Alternatively: Reaction R01063 (gapB), as in step 6 of reaction sequence 2.
Step 4: D-Glyceraldehyde 3-phosphate <=> Glycerone phosphate. Reaction R01015 (tpiA), as in step 5 of reaction sequence 2.
Step 5: D-Glyceraldehyde 3-phosphate + Glycerone phosphate <=> D-Fructose 1,6-bisphosphate. Reaction R01068 (fbaA), as in step 4 of reaction sequence 2.
Step 6: D-Fructose 1,6-bisphosphate => D-Fructose 6-phosphate. D-Fructose 1,6-bisphosphate + H2O <=> D-Fructose 6-phosphate + Orthophosphate (R00762, EC 3.1.3.11). Catalysed by fructose-1,6-bisphosphatase II: glpX (V529_36940).
Step 7: D-Fructose 6-phosphate + D-Glyceraldehyde 3-phosphate <=> D-Erythrose 4-phosphate + D-Xylulose 5-phosphate. Reaction R01067 (tkt), as in step 8 of reaction sequence 1.
Step 8: D-Erythrose 4-phosphate + Glycerone phosphate => Sedoheptulose 1,7-bisphosphate. Sedoheptulose 1,7-bisphosphate <=> Glycerone phosphate + D-Erythrose 4-phosphate (R01829, EC 4.1.2.13). Catalysed by fructose-bisphosphate aldolase, class II: fbaA.
Step 9: From the product of step 7: D-Erythrose 4-phosphate + D-Fructose 6-phosphate <=> Sedoheptulose 7-phosphate + D-Glyceraldehyde 3-phosphate. Reaction R08575 (tal), as in step 7 of reaction sequence 1.
Step 10: From the product of step 8: Sedoheptulose 1,7-bisphosphate => Sedoheptulose 7-phosphate. Reaction R01845. No gene is listed for this step.
Step 11: Sedoheptulose 7-phosphate + D-Glyceraldehyde 3-phosphate <=> D-Ribose 5-phosphate + D-Xylulose 5-phosphate. Reaction R01641 (tkt), as in step 6 of reaction sequence 1.
Step 12: D-Ribose 5-phosphate <=> D-Ribulose 5-phosphate. Reaction R01056 (ywlF), as in step 5 of reaction sequence 1.
Step 13: From the product of step 11: D-Xylulose 5-phosphate <=> D-Ribulose 5-phosphate. Reaction R01529 (rpe), as in step 4 of reaction sequence 1.
Step 14: D-Ribulose 5-phosphate => D-Ribulose 1,5-bisphosphate. Reaction R01523. No gene is listed for this step.

[Reaction sequence 11 (genes listed for only part of it)]
Step 1: D-Gluconic acid => 2-Dehydro-3-deoxy-D-gluconate. Reaction R01538. No gene is listed for this step.
Step 2: 2-Dehydro-3-deoxy-D-gluconate => 2-Dehydro-3-deoxy-6-phospho-D-gluconate. ATP + 2-Dehydro-3-deoxy-D-gluconate <=> ADP + 2-Dehydro-3-deoxy-6-phospho-D-gluconate (R01541, EC 2.7.1.45). Catalysed by 2-dehydro-3-deoxygluconokinase: V529_17640.
Step 3: 2-Dehydro-3-deoxy-6-phospho-D-gluconate <=> D-Glyceraldehyde 3-phosphate + Pyruvate (R05605, EC 4.1.2.14). Catalysed by 2-dehydro-3-deoxyphosphogluconate aldolase / (4S)-4-hydroxy-2-oxoglutarate aldolase: kdgA (V529_17660).
Step 4: D-Glyceraldehyde 3-phosphate <=> 3-Phospho-D-glyceroyl phosphate. Reaction R01061 (gapA, gapB), as in step 6 of reaction sequence 2. Alternatively: Reaction R01063 (gapB), as in step 6 of reaction sequence 2.
Step 5: 3-Phospho-D-glyceroyl phosphate <=> 3-Phospho-D-glycerate. Reaction R01512 (pgk), as in step 7 of reaction sequence 2.

[Further reactions]
* Acetyl-CoA => Malonyl-CoA. ATP + Acetyl-CoA + HCO3- <=> ADP + Orthophosphate + Malonyl-CoA (R00742, EC 6.4.1.2). Catalysed by acetyl-CoA carboxylase, biotin carboxylase subunit: yngH (V529_18070), accC (V529_25420); acetyl-CoA carboxylase carboxyl transferase subunit alpha: accA (V529_29130); acetyl-CoA carboxylase carboxyl transferase subunit beta: accD (V529_29140); acetyl-CoA carboxylase biotin carboxyl carrier protein: V529_18060, accB (V529_25430).
* Propanoyl-CoA => (S)-Methylmalonyl-CoA. ATP + Propanoyl-CoA + HCO3- <=> ADP + Orthophosphate + (S)-Methylmalonyl-CoA (R01859, EC 6.4.1.3). Catalysed by propionyl-CoA carboxylase beta subunit: V529_24940.
* (S)-Methylmalonyl-CoA => (R)-Methylmalonyl-CoA. (R)-Methylmalonyl-CoA <=> (S)-Methylmalonyl-CoA (R02765, EC 5.1.99.1). Catalysed by methylmalonyl-CoA/ethylmalonyl-CoA epimerase: yqjC (V529_24950).
* Crotonoyl-CoA <=> (S)-3-Hydroxybutanoyl-CoA. (S)-3-Hydroxybutanoyl-CoA <=> Crotonoyl-CoA + H2O (R03026, EC 4.2.1.150). Catalysed by short-chain-enoyl-CoA hydratase: yngF (V529_18040).
* (S)-3-Hydroxybutanoyl-CoA <=> Acetoacetyl-CoA. (S)-3-Hydroxybutanoyl-CoA + NAD+ <=> Acetoacetyl-CoA + NADH + H+ (R01975, EC 1.1.1.35). Catalysed by 3-hydroxyacyl-CoA dehydrogenase: yusL (V529_32530).
* Acetoacetyl-CoA <=> Acetyl-CoA. 2 Acetyl-CoA <=> CoA + Acetoacetyl-CoA (R00238, EC 2.3.1.9). Catalysed by acetyl-CoA C-acetyltransferase: yhfS (V529_09950), mmgA (V529_25180).
* (2S)-Ethylmalonyl-CoA <=> (2R)-Ethylmalonyl-CoA (R09979, EC 5.1.99.1). Catalysed by methylmalonyl-CoA/ethylmalonyl-CoA epimerase: yqjC.
* Pyruvate => Oxaloacetate. ATP + Pyruvate + HCO3- <=> ADP + Orthophosphate + Oxaloacetate (R00344, EC 6.4.1.1). Catalysed by pyruvate carboxylase: pycA (V529_14260).
* Hydrogen peroxide => Oxygen. 2 Hydrogen peroxide <=> Oxygen + 2 H2O (R00009, EC 1.11.1.6). Catalysed by catalase: katA (V529_08410), katX (V529_38670), katE (V529_38930).
* Glycine => L-Serine. 5,10-Methylenetetrahydrofolate + Glycine + H2O <=> Tetrahydrofolate + L-Serine (R00945, EC 2.1.2.1). Catalysed by glycine hydroxymethyltransferase: glyA (V529_36760).
* (S)-Malate <=> Pyruvate. (S)-Malate + NAD+ <=> Pyruvate + CO2 + NADH + H+ (R00214, EC 1.1.1.38). Catalysed by malate dehydrogenase (oxaloacetate-decarboxylating): mleA (V529_24380), ytsJ (V529_29160), malS (V529_29830), ywkA (V529_36900).
* Acetate => Acetyl-CoA. ATP + Acetate + CoA <=> AMP + Diphosphate + Acetyl-CoA (R00235, EC 6.2.1.1). Catalysed by acetyl-CoA synthetase: ytcI (V529_29390), acsA (V529_29640).
* 10-Formyltetrahydrofolate => 5,10-Methenyltetrahydrofolate. 5,10-Methenyltetrahydrofolate + H2O <=> 10-Formyltetrahydrofolate + H+ (R01655, EC 3.5.4.9). Catalysed by methylenetetrahydrofolate dehydrogenase (NADP+) / methenyltetrahydrofolate cyclohydrolase: folD (V529_25390).
* 5,10-Methenyltetrahydrofolate => 5,10-Methylenetetrahydrofolate. 5,10-Methylenetetrahydrofolate + NADP+ <=> 5,10-Methenyltetrahydrofolate + NADPH (R01220, EC 1.5.1.5). Catalysed by methylenetetrahydrofolate dehydrogenase (NADP+) / methenyltetrahydrofolate cyclohydrolase: folD.
* 3-Oxopropanoate => Acetyl-CoA. 3-Oxopropanoate + CoA + NAD+ <=> Acetyl-CoA + CO2 + NADH + H+ (R00705, EC 1.2.1.18, 1.2.1.27). Catalysed by malonate-semialdehyde dehydrogenase (acetylating) / methylmalonate-semialdehyde dehydrogenase: iolA (V529_39450).
* 3-Oxopropanoate => Acetyl-CoA. 3-Oxopropanoate + CoA + NADP+ <=> Acetyl-CoA + CO2 + NADPH + H+ (R00706, EC 1.2.1.18). Catalysed by malonate-semialdehyde dehydrogenase (acetylating) / methylmalonate-semialdehyde dehydrogenase: iolA.
* Oxaloacetate => Phosphoenolpyruvate. ATP + Oxaloacetate <=> ADP + Phosphoenolpyruvate + CO2 (R00341, EC 4.1.1.49). Catalysed by phosphoenolpyruvate carboxykinase (ATP): pckA (V529_30380).
* D-Ribose 5-phosphate <=> 5-Phospho-alpha-D-ribose 1-diphosphate. ATP + D-Ribose 5-phosphate <=> AMP + 5-Phospho-alpha-D-ribose 1-diphosphate (R01049, EC 2.7.6.1). Catalysed by ribose-phosphate pyrophosphokinase: prs (V529_00520).
* Pyruvate => Acetyl-CoA. Pyruvate + CoA + NAD+ <=> Acetyl-CoA + CO2 + NADH + H+ (R00209, EC 1.2.1.104). Catalysed by pyruvate dehydrogenase E1 component subunit alpha: pdhA (V529_13990); pyruvate dehydrogenase E1 component subunit beta: pdhB (V529_14000); dihydrolipoyl dehydrogenase: acoL, pdhD, lpdV; pyruvate dehydrogenase E2 component (dihydrolipoyllysine-residue acetyltransferase): acoC (V529_07750), pdhC (V529_14010).
* (S)-3-Hydroxybutanoyl-CoA <=> Acetoacetyl-CoA. (S)-3-Hydroxybutanoyl-CoA + NADP+ <=> Acetoacetyl-CoA + NADPH + H+ (R01976, EC 1.1.1.157). Catalysed by 3-hydroxybutyryl-CoA dehydrogenase: mmgB (V529_25170).
* 2-Oxoglutarate => Succinyl-CoA. 2-Oxoglutarate + CoA + NAD+ <=> Succinyl-CoA + CO2 + NADH + H+ (R08549, EC 1.2.1.105). Catalysed by 2-oxoglutarate dehydrogenase E1 component: sucA; dihydrolipoyl dehydrogenase: acoL, pdhD, lpdV; 2-oxoglutarate dehydrogenase E2 component (dihydrolipoamide succinyltransferase): odhB.
* alpha-D-Glucose 6-phosphate <=> beta-D-Fructose 6-phosphate (R02740, EC 5.3.1.9). Catalysed by glucose-6-phosphate isomerase: pgi.
* L-Serine => Ammonia + Pyruvate. L-Serine <=> Pyruvate + Ammonia (R00220, EC 4.3.1.17, 4.3.1.19). Catalysed by L-serine dehydratase: sdaAB (V529_15250), sdaAA (V529_15260); threonine dehydratase: ilvA (V529_21970).
* Formate => CO2. Formate + NAD+ <=> H+ + CO2 + NADH (R00519, EC 1.17.1.9). Catalysed by formate dehydrogenase major subunit: yjgC (V529_11700), yrhE (V529_27160).
* D-Gluconic acid => 6-Phospho-D-gluconate. ATP + D-Gluconic acid <=> ADP + 6-Phospho-D-gluconate (R01737, EC 2.7.1.12). Catalysed by gluconokinase: gntK (V529_34060).
* Formaldehyde => Formate. S-(Hydroxymethyl)glutathione + NAD+ <=> S-Formylglutathione + NADH + H+ (R06983, EC 1.1.1.284). Catalysed by S-(hydroxymethyl)glutathione dehydrogenase / alcohol dehydrogenase: V529_03190, adhB (V529_05170).
* Links beta-D-Glucose and D-Glucono-1,5-lactone. beta-D-Glucose + NAD+ <=> D-Glucono-1,5-lactone + NADH + H+ (R01520, EC 1.1.1.47). Catalysed by glucose 1-dehydrogenase: ycdF (V529_02720), gdh (V529_03790).
* Links beta-D-Glucose and D-Glucono-1,5-lactone. beta-D-Glucose + NADP+ <=> D-Glucono-1,5-lactone + NADPH + H+ (R01521, EC 1.1.1.47). Catalysed by glucose 1-dehydrogenase: ycdF, gdh.

The pathway described above: Carbon metabolism - Bacillus velezensis SQR9
KEGG pathway bamy01200
Class: Pathway map

Carbon metabolism is the most basic aspect of life. This map presents an overall view of central carbon metabolism, where the number of carbons is shown for each compound denoted by a circle, excluding a cofactor (CoA, CoM, THF, or THMPT) that is replaced by an asterisk. The map contains carbon utilization pathways of glycolysis (map00010), pentose phosphate pathway (map00030), and citrate cycle (map00020), and six known carbon fixation pathways (map00710 and map00720) as well as some pathways of methane metabolism (map00680). The six carbon fixation pathways are: (1) reductive pentose phosphate cycle (Calvin cycle) in plants and cyanobacteria that perform oxygenic photosynthesis, (2) reductive citrate cycle in photosynthetic green sulfur bacteria and some chemolithoautotrophs, (3) 3-hydroxypropionate bi-cycle in photosynthetic green nonsulfur bacteria, two variants of 4-hydroxybutyrate pathways in Crenarchaeota called (4) hydroxypropionate-hydroxybutyrate cycle and (5) dicarboxylate-hydroxybutyrate cycle, and (6) reductive acetyl-CoA pathway in methanogenic bacteria.

[Modules complete in this genome]
* Serine biosynthesis, glycerate-3P => serine (M00020)
* Cysteine biosynthesis, serine => cysteine (M00021)
* Formaldehyde assimilation, ribulose monophosphate pathway (M00345)
* Citrate cycle, first carbon oxidation, oxaloacetate => 2-oxoglutarate (M00010)
* Citrate cycle, second carbon oxidation, 2-oxoglutarate => oxaloacetate (M00011)
* Glycolysis, core module involving three-carbon compounds (M00002)
* Pentose phosphate pathway (Pentose phosphate cycle) (M00004)
* PRPP biosynthesis, ribose-5P => PRPP (M00005)
* Pentose phosphate pathway, oxidative phase, glucose-6P => ribulose-5P (M00006)
* Glycolysis (Embden-Meyerhof pathway), glucose => pyruvate (M00001)
* Pentose phosphate pathway, non-oxidative phase, fructose-6P => ribose-5P (M00007)
* Citrate cycle (TCA cycle, Krebs cycle) (M00009)
* Glycine cleavage system (M00621)
* Phosphate acetyltransferase-acetate kinase pathway, acetyl-CoA => acetate (M00579)
* Pyruvate oxidation, pyruvate => acetyl-CoA (M00307)
* Methylcitrate cycle (M00982)
